Transport, extracellular in an organism or community that the file does not name
Subsystem of CS_bin_19_pep (JianfengLiu1/Biohydrogen_GEMs_iMeta), a genome-scale metabolic model of an organism or community that the file does not name. It holds 27 reactions and 7 genes.
The model file names no subsystems; reactions are grouped by the subsystem or pathway that their identifiers have in BiGG, VMH, KEGG or MetaCyc, so a group may be only a fragment of its pathway.

- L-Alanine [extracellular space] + Sodium [extracellular space] -> L-Alanine [cytosol] + Sodium [cytosol]. Alanine-Sodium symporter, encoded by CS_bin_19_GM001275. Rhea 29283, 29284; MetaNetX MNXR95692.
- Benzoate [extracellular space] <-> Benzoate [cytosol]. Benzoate transport (diffusion), spontaneous (no gene). Rhea 32811, 32812; MetaNetX MNXR96370.
- CO2 [extracellular space] <-> CO2 [cytosol]. CO2 transporter via diffusion, spontaneous (no gene). MetaNetX MNXR96810.
- Cytidine [extracellular space] + Sodium [extracellular space] -> Cytidine [cytosol] + Sodium [cytosol]. Cytidine transport in via sodium symport, encoded by CS_bin_19_GM000242. MetaNetX MNXR97045.
- Deoxyadenosine [extracellular space] + H+ [extracellular space] -> Deoxyadenosine [cytosol] + H+ [cytosol]. Deoxyadenosine transport in via proton symport, encoded by CS_bin_19_GM000242. Rhea 29979, 29980; MetaNetX MNXR97080.
- Deoxycytidine [extracellular space] + H+ [extracellular space] -> Deoxycytidine [cytosol] + H+ [cytosol]. Deoxycytidine transport in via proton symport, encoded by CS_bin_19_GM000242. Rhea 29975, 29976; MetaNetX MNXR97209.
- Deoxyuridine [extracellular space] + H+ [extracellular space] -> Deoxyuridine [cytosol] + H+ [cytosol]. Deoxyuridine transport in via proton symport, encoded by CS_bin_19_GM000242. Rhea 29967, 29968; MetaNetX MNXR97820.
- Fe2+ [extracellular space] -> Fe2+ [cytosol]. Iron  II  transport, encoded by CS_bin_19_GM000142. Rhea 28486, 28487; MetaNetX MNXR99505.
- D-Glucose [extracellular space] + H+ [extracellular space] -> D-Glucose [cytosol] + H+ [cytosol]. D-glucose transport in via proton symport, encoded by CS_bin_19_GM000208. MetaNetX MNXR100238.
- Guanine [extracellular space] <-> Guanine [cytosol]. Guanine transport, encoded by CS_bin_19_GM001502. MetaNetX MNXR100465.
- H2O [extracellular space] <-> H2O [cytosol]. H2O transport via diffusion, encoded by CS_bin_19_GM000208 (can also be spontaneous). Rhea 29667, 29668; MetaNetX MNXR98641.
- H+ [extracellular space] + Lactose [extracellular space] -> H+ [cytosol] + Lactose [cytosol]. Lactose transport via proton symport, no gene assigned. Rhea 28867, 28868; MetaNetX MNXR101025.
- H+ [extracellular space] + Maltose [extracellular space] -> H+ [cytosol] + Maltose [cytosol]. Maltose transport in via proton symport, no gene assigned. MetaNetX MNXR101365.
- Sodium [extracellular space] -> Sodium [cytosol]. Sodium transport (uniport), encoded by CS_bin_19_GM000208. Rhea 34963, 34964; MetaNetX MNXR101804.
- H+ [extracellular space] + Sodium [cytosol] -> H+ [cytosol] + Sodium [extracellular space]. Sodium proton antiporter  HNA is 11, encoded by CS_bin_19_GM000697. Rhea 29419, 29420; MetaNetX MNXR101803.
- H+ [extracellular space] + Spermidine [cytosol] -> H+ [cytosol] + Spermidine [extracellular space]. Spermidine transport in via proton antiport, no gene assigned. Rhea 28735, 28736; MetaNetX MNXR104497.
- Sodium [extracellular space] + Thymidine [extracellular space] -> Sodium [cytosol] + Thymidine [cytosol]. Thymidine transport in via sodium symport, encoded by CS_bin_19_GM000242. MetaNetX MNXR104819.
- Thymine [extracellular space] <-> Thymine [cytosol]. Thymine reversible transport via facilated diffusion, encoded by CS_bin_19_GM001502. MetaNetX MNXR104853.
- Uracil [extracellular space] <-> Uracil [cytosol]. Uracil transport via facilated diffusion, encoded by CS_bin_19_GM001502. Rhea 27318, 27319; MetaNetX MNXR105147.
- Urea [extracellular space] <-> Urea [cytosol]. Urea transport via facilitate diffusion, encoded by CS_bin_19_GM000208. Rhea 32799, 32800; MetaNetX MNXR105156.
- H+ [extracellular space] + Uridine [extracellular space] -> H+ [cytosol] + Uridine [cytosol]. Uridine transport in via proton symport, encoded by CS_bin_19_GM000242. Rhea 29951, 29952; MetaNetX MNXR105166.
- D-Xylose [extracellular space] <-> D-Xylose [cytosol]. D xylose reversible transport, encoded by CS_bin_19_GM001428. MetaNetX MNXR105270.
Boundary reactions, extracellular space, both ways: Nicotinate; Octadecenoate (n-C18:1); L-Homoserine.
Boundary reactions, extracellular space, leaves the system: NMN.
Boundary reactions, cytosol, both ways: L-Citrulline.

Genes: CS_bin_19_GM001275, CS_bin_19_GM000242, CS_bin_19_GM000142, CS_bin_19_GM000208, CS_bin_19_GM001502, CS_bin_19_GM000697, CS_bin_19_GM001428